Terpenoid backbone biosynthesis in an organism or community that the file does not name
Subsystem of Bordetella_SEED_model (SystemsBioinformatics/pub-data), a genome-scale metabolic model of an organism or community that the file does not name. It holds 13 reactions and 10 genes.
The model file names no subsystems; reactions are grouped by the subsystem or pathway that their identifiers have in BiGG, VMH, KEGG or MetaCyc, so a group may be only a fragment of its pathway.

- H+ + NADPH + 1-Hydroxy-2-methyl-2-butenyl 4-diphosphate → H2O + NADP + DMAPP in the cytosol_0. dimethyallyl diphosphate NADP plus oxidoreductase (EC 1.17.1.2), encoded by BP1237. PROTEIN_ASSOCIATION:BP1237
- Isopentenyldiphosphate + DMAPP → PPi + H+ + Geranyldiphosphate in the cytosol_0. GPPSYN RXN (EC 2.5.1.1), encoded by BP2799 and unknown genes and BP0751. PROTEIN_ASSOCIATION:(BP2799 and Unknown and Unknown and BP0751)
- Isopentenyldiphosphate + Geranyldiphosphate → PPi + H+ + Farnesyldiphosphate in the cytosol_0. Geranyl diphosphate isopentenyl diphosphate geranyltrans transferase (EC 2.5.1.10), encoded by (BP2799 and unknown genes and BP0751) or BP2799. PROTEIN_ASSOCIATION:((BP2799 and Unknown and Unknown and BP0751) or BP2799)
- Isopentenyldiphosphate + Farnesyldiphosphate → PPi + H+ + Geranylgeranyl diphosphate in the cytosol_0. trans trans Farnesyl diphosphate isopentenyl diphosphate farnesyltranstransferase (EC 2.5.1.29), encoded by BP0751 or BP1219. PROTEIN_ASSOCIATION:(BP0751 or BP1219)
- 8 Isopentenyldiphosphate + Farnesyldiphosphate ⇌ 8 PPi + 8 H+ + Bactoprenyl diphosphate in the cytosol_0. Undecaprenyl diphosphate synthase (EC 2.5.1.31), encoded by BP1423. PROTEIN_ASSOCIATION:BP1423
- NADP + 2-C-methyl-D-erythritol4-phosphate ⇌ H+ + NADPH + 1-deoxy-D-xylulose5-phosphate in the cytosol_0. 1 Deoxy D xylulose 5 phosphate isomeroreductase (EC 1.1.1.267), encoded by BP1425. PROTEIN_ASSOCIATION:BP1425
- 2 H+ + 2 NADPH + HMG-CoA → CoA + 2 NADP + Mevalonic acid in the cytosol_0. Mevalonate NADP plus oxidoreductase CoA acylating (EC 1.1.1.34), encoded by BP1750. PROTEIN_ASSOCIATION:BP1750
- H+ + NADH + 1-Hydroxy-2-methyl-2-butenyl 4-diphosphate → H2O + NAD + DMAPP in the cytosol_0. R08210 (EC 1.17.1.2), encoded by BP1237. PROTEIN_ASSOCIATION:BP1237
- H+ + NADH + 1-Hydroxy-2-methyl-2-butenyl 4-diphosphate → H2O + NAD + Isopentenyldiphosphate in the cytosol_0. isopentenyl diphosphate NAD plus oxidoreductase (EC 1.17.1.2), encoded by BP1237. PROTEIN_ASSOCIATION:BP1237
- CTP + 2-C-methyl-D-erythritol4-phosphate ⇌ PPi + 4--cytidine5-diphospho-2-C-methyl-D-erythritol in the cytosol_0. CTP 2 C Methyl D erythritol 4 phosphate cytidylyltransferase (EC 2.7.7.60), encoded by BP0865. PROTEIN_ASSOCIATION:BP0865
- ATP + 4--cytidine5-diphospho-2-C-methyl-D-erythritol ⇌ H+ + ADP + 2-phospho-4--cytidine5-diphospho-2-C-methyl-D-erythritol in the cytosol_0. ATP 4 Cytidine 5 diphospho 2 C methyl D erythritol 2 phosphotransferase (EC 2.7.1.148), encoded by BP3126. PROTEIN_ASSOCIATION:BP3126
- 2-phospho-4--cytidine5-diphospho-2-C-methyl-D-erythritol ⇌ CMP + 2-C-methyl-D-erythritol2-4-cyclodiphosphate in the cytosol_0. 2 Phospho 4 cytidine 5 diphospho 2 C methyl D erythritol CMP lyase cyclizing (EC 4.6.1.12), encoded by BP0866. PROTEIN_ASSOCIATION:BP0866
- H+ + NADPH + 1-Hydroxy-2-methyl-2-butenyl 4-diphosphate → H2O + NADP + Isopentenyldiphosphate in the cytosol_0. isopentenyl diphosphate NADP plus oxidoreductase (EC 1.17.1.2), encoded by BP1237. PROTEIN_ASSOCIATION:BP1237

Genes: BP1237, BP0751, BP1219, BP1425, BP1750, BP0866, BP3126, BP0865, BP2799, BP1423